Organism: Escherichia coli
Category: Metabolite Pathway / Metabolic

## Summary
Phospholipids are membrane components in E. coli. The major phospholipids of E. coli are phosphatidylethanolamine, phosphatidylglycerol, and cardiolipin. All phospholipids contain sn-glycerol-3-phosphate esterified with fatty acids at the sn-1 and sn-2 positions. The reaction starts from a glycerone phosphate (dihydroxyacetone phosphate) produced in glycolysis. The glycerone phosphate is transformed into an sn-glycerol 3-phosphate (glycerol 3 phosphate) by NADPH-driven glycerol-3-phosphate dehydrogenase. sn-Glycerol 3-phosphate is transformed to a 1-acyl-sn-glycerol 3-phosphate (lysophosphatidic acid). This can be achieved by an sn-glycerol-3-phosphate acyltransferase that interacts either with a long-chain acyl-CoA or with an acyl-[acp]. The 1-acyl-sn-glycerol 3-phosphate is transformed into a 1,2-diacyl-sn-glycerol 3-phosphate (phosphatidic acid) through a 1-acylglycerol-3-phosphate O-acyltransferase. This compound is then converted into a CPD-diacylglycerol through a CTP phosphatidate cytididyltransferase. CPD-diacylglycerol can be transformed either into an L-1-phosphatidylserine or an L-1-phosphatidylglycerol-phosphate through a phosphatidylserine synthase or a phosphatidylglycerophosphate synthase, respectively. The L-1-phosphatidylserine transforms into L-1-phosphatidylethanolamine through a phosphatidylserine decarboxylase. On the other hand, L-1-phosphatidylglycerol-phosphate gets transformed into an L-1-phosphatidyl-glycerol through a phosphatidylglycerophosphatase. These 2 products combine to produce a cardiolipin and an ethanolamine. The L-1 phosphatidyl-glycerol can also interact with cardiolipin synthase resulting in a glycerol and a cardiolipin.

## Steps
1. Dihydroxyacetone phosphate + Hydrogen Ion + NADPH => NADP + Glycerol 3-phosphate; catalysed by glycerol-3-phosphate dehydrogenase (aerobic) (gpsA); EC 1.1.1.94
2. Acyl carrier protein (acpP) + Glycerol 3-phosphate => Acyl carrier protein (acpP) + LPA(18:1(9Z)/0:0); catalysed by Glycerol-3-phosphate acyltransferase (plsB)
3. LPA(18:1(9Z)/0:0) + Stearoyl-CoA => Coenzyme A + DG(19:1(9Z)/18:1(9Z)/0:0); catalysed by 1-acyl-sn-glycerol-3-phosphate acyltransferase (plsC)
4. Cytidine triphosphate + Hydrogen Ion + DG(19:1(9Z)/18:1(9Z)/0:0) => CDP-DG(19:1(9Z)/18:1(9Z)) + Pyrophosphate; catalysed by Phosphatidate cytidylyltransferase (cdsA)
5. CDP-DG(19:1(9Z)/18:1(9Z)) + Glycerol 3-phosphate => Cytidine monophosphate + Hydrogen Ion + PGP(18:1(9Z)/18:1(9Z)); catalysed by CDP-diacylglycerol--glycerol-3-phosphate 3-phosphatidyltransferase (pgsA)
6. CDP-DG(19:1(9Z)/18:1(9Z)) + L-Serine => Cytidine monophosphate + Hydrogen Ion + PS(19:iso/18:1(9Z)); catalysed by CDP-diacylglycerol--serine O-phosphatidyltransferase (pssA)
7. Acyl carrier protein (acpP) + LPA(18:1(9Z)/0:0) => Acyl carrier protein (acpP) + DG(19:1(9Z)/18:1(9Z)/0:0); catalysed by 1-acyl-sn-glycerol-3-phosphate acyltransferase (plsC)
8. Octadecenoyl-CoA (N-C18:1CoA) + Glycerol 3-phosphate => Coenzyme A + LPA(18:1(9Z)/0:0); catalysed by Glycerol-3-phosphate acyltransferase (plsB)
9. Water + PGP(14:0/14:0) => PG(14:0/14:0) + Phosphate; catalysed by phosphatidylglycerophosphatase (pgpB, pgpA)
10. PG(14:0/14:0) => Glycerol + CL(14:0/14:0/14:0/14:0); catalysed by cardiolipin synthase (clsB, clsA)
11. PS(16:1(9Z)/16:1(9Z)) + Hydrogen Ion => PE(16:1(9Z)/16:1(9Z)) + Carbon dioxide; catalysed by Phosphatidylserine decarboxylase proenzyme (psd)
12. PE(16:1(9Z)/16:1(9Z)) + PG(14:0/14:0) => Ethanolamine + CL(16:1(9Z)/14:0/14:0/16:1(9Z)); catalysed by cardiolipin synthase c (clsC)

## Linked pathways
glycolysis and pyruvate dehydrogenase (SMP00807)

## Proteins
1-acyl-sn-glycerol-3-phosphate acyltransferase (plsC, P26647); Cardiolipin synthase (clsA, P0A6H8); Glycerol-3-phosphate dehydrogenase [NAD(P)+] (gpsA, P0A6S7); Phosphatidylglycerophosphatase A (pgpA, P18200); CDP-diacylglycerol--serine O-phosphatidyltransferase (pssA, P23830); Putative cardiolipin synthase ybhO (clsB, P0AA84); Acyl carrier protein (acpP, P0A6A8); Glycerol-3-phosphate acyltransferase (plsB, P0A7A7); CDP-diacylglycerol--glycerol-3-phosphate 3-phosphatidyltransferase (pgsA, P0ABF8); cardiolipin synthase c (clsC, P75919); Phosphatidate cytidylyltransferase (cdsA, P0ABG1); Phosphatidylserine decarboxylase proenzyme (psd, P0A8K1); Phosphatidylglycerophosphatase B (pgpB, P0A924)

## Metabolites
CDP-DG(19:1(9Z)/18:1(9Z)); CL(14:0/14:0/14:0/14:0); CL(16:1(9Z)/14:0/14:0/16:1(9Z)); Carbon dioxide; Coenzyme A; Cytidine monophosphate; Cytidine triphosphate; DG(19:1(9Z)/18:1(9Z)/0:0); Dihydroxyacetone phosphate; Ethanolamine; Glycerol; Glycerol 3-phosphate; Hydrogen Ion; L-Serine; LPA(18:1(9Z)/0:0); NADP; NADPH; Octadecenoyl-CoA (N-C18:1CoA); PE(16:1(9Z)/16:1(9Z)); PG(14:0/14:0); PGP(14:0/14:0); PGP(18:1(9Z)/18:1(9Z)); PS(16:1(9Z)/16:1(9Z)); PS(19:iso/18:1(9Z)); Phosphate; Pyrophosphate; Stearoyl-CoA; Water

## References
PMID 26443744, PMID 8041620, PMID 9278503, PMID 16738553, PMID 10074094, PMID 6251087, PMID 6997313, PMID 1557036, PMID 2995358, PMID 2002065, PMID 9205837, PMID 3042771, PMID 7610040, PMID 3003065, PMID 8195097, PMID 9097040, PMID 2846511, PMID 8940025

Pathway: Phospholipid Biosynthesis CL(16:1(9Z)/14:0/14:0/16:1(9Z)) (SMP0001432, PW001416)